A KEGG organism pathway
Organism: Legionella pneumophila subsp. pneumophila Philadelphia 1 (serogroup 1) (Prokaryotes > Bacteria > other Gammaproteobacteria > Legionella)
Derived from the reference map by orthology, which does not show that the pathway is active here.

[Reaction sequence 1]
Step 1: 5-Phospho-alpha-D-ribose 1-diphosphate <=> 1-(5-Phospho-D-ribosyl)-ATP. 1-(5-Phospho-D-ribosyl)-ATP + Diphosphate <=> ATP + 5-Phospho-alpha-D-ribose 1-diphosphate (R01071, EC 2.4.2.17). Catalysed by ATP phosphoribosyltransferase: hisG (lpg1200).
Step 2: 1-(5-Phospho-D-ribosyl)-ATP => Phosphoribosyl-AMP. 1-(5-Phospho-D-ribosyl)-ATP + H2O <=> Phosphoribosyl-AMP + Diphosphate (R04035, EC 3.6.1.31). Catalysed by phosphoribosyl-AMP cyclohydrolase / phosphoribosyl-ATP pyrophosphohydrolase: hisI (lpg1193).
Step 3: Phosphoribosyl-AMP => 5-(5-Phospho-D-ribosylaminoformimino)-1-(5-phosphoribosyl)-imidazole-4-carboxamide. Phosphoribosyl-AMP + H2O <=> 5-(5-Phospho-D-ribosylaminoformimino)-1-(5-phosphoribosyl)-imidazole-4-carboxamide (R04037, EC 3.5.4.19). Catalysed by phosphoribosyl-AMP cyclohydrolase / phosphoribosyl-ATP pyrophosphohydrolase: hisI.
Step 4: 5-(5-Phospho-D-ribosylaminoformimino)-1-(5-phosphoribosyl)-imidazole-4-carboxamide <=> N-(5'-Phospho-D-1'-ribulosylformimino)-5-amino-1-(5''-phospho-D-ribosyl)-4-imidazolecarboxamide (R04640, EC 5.3.1.16). Catalysed by phosphoribosylformimino-5-aminoimidazole carboxamide ribotide isomerase: hisA (lpg1195).
Step 5: N-(5'-Phospho-D-1'-ribulosylformimino)-5-amino-1-(5''-phospho-D-ribosyl)-4-imidazolecarboxamide => D-erythro-1-(Imidazol-4-yl)glycerol 3-phosphate. N-(5'-Phospho-D-1'-ribulosylformimino)-5-amino-1-(5''-phospho-D-ribosyl)-4-imidazolecarboxamide + L-Glutamine <=> D-erythro-1-(Imidazol-4-yl)glycerol 3-phosphate + 1-(5'-Phosphoribosyl)-5-amino-4-imidazolecarboxamide + L-Glutamate (R04558, EC 4.3.2.10). Catalysed by imidazole glycerol-phosphate synthase subunit HisF: hisF (lpg0749), lpg1194; imidazole glycerol-phosphate synthase subunit HisH: hisH_2 (lpg1196), hisH (lpg0750).
Step 6: D-erythro-1-(Imidazol-4-yl)glycerol 3-phosphate => 3-(Imidazol-4-yl)-2-oxopropyl phosphate. D-erythro-1-(Imidazol-4-yl)glycerol 3-phosphate <=> 3-(Imidazol-4-yl)-2-oxopropyl phosphate + H2O (R03457, EC 4.2.1.19). Catalysed by imidazoleglycerol-phosphate dehydratase / histidinol-phosphatase: lpg1197.
Step 7: 3-(Imidazol-4-yl)-2-oxopropyl phosphate <=> L-Histidinol phosphate. L-Histidinol phosphate + 2-Oxoglutarate <=> 3-(Imidazol-4-yl)-2-oxopropyl phosphate + L-Glutamate (R03243, EC 2.6.1.9). Catalysed by histidinol-phosphate aminotransferase: hisC2 (lpg1998), hisC (lpg1198).
Step 8: L-Histidinol phosphate => L-Histidinol. L-Histidinol phosphate + H2O <=> L-Histidinol + Orthophosphate (R03013, EC 3.1.3.15). Catalysed by imidazoleglycerol-phosphate dehydratase / histidinol-phosphatase: lpg1197.
Step 9: L-Histidinol => L-Histidinal. L-Histidinol + NAD+ <=> L-Histidinal + NADH + H+ (R03012, EC 1.1.1.23). Catalysed by histidinol dehydrogenase: lpg1199.
Step 10: L-Histidinal => L-Histidine. L-Histidinal + H2O + NAD+ <=> L-Histidine + NADH + H+ (R01163, EC 1.1.1.23). Catalysed by histidinol dehydrogenase: lpg1199.

[Reaction sequence 2 (genes listed for only part of it)]
Step 1: L-Histidine => Urocanate. L-Histidine <=> Urocanate + Ammonia (R01168, EC 4.3.1.3). Catalysed by histidine ammonia-lyase: lpg1380.
Step 2: Urocanate => 4-Imidazolone-5-propanoate. 4-Imidazolone-5-propanoate <=> Urocanate + H2O (R02914, EC 4.2.1.49). Catalysed by urocanate hydratase: lpg1379.
Step 3: 4-Imidazolone-5-propanoate => N-Formimino-L-glutamate. 4-Imidazolone-5-propanoate + H2O <=> N-Formimino-L-glutamate (R02288, EC 3.5.2.7). Catalysed by imidazolonepropionase: hutI (lpg0711).
Step 4: N-Formimino-L-glutamate => N-Formyl-L-glutamate. Reaction R02286. No gene is listed for this step.
Step 5: N-Formyl-L-glutamate => L-Glutamate. Reaction R00525. No gene is listed for this step.
* Alternative to steps 4-5: N-Formimino-L-glutamate => L-Glutamate. N-Formimino-L-glutamate + H2O <=> L-Glutamate + Formamide (R02285, EC 3.5.3.8). Catalysed by formiminoglutamase: lpg0709.

The pathway described above: Histidine metabolism - Legionella pneumophila subsp. pneumophila Philadelphia 1 (serogroup 1)
KEGG pathway lpn00340
Class: Metabolism > Amino acid metabolism

[Modules complete in this genome]
* Histidine biosynthesis, PRPP => histidine (M00026)
* Histidine degradation, histidine => N-formiminoglutamate => glutamate (M00045)
